Cardiolipin Biosynthesis CL(i-13:0/a-25:0/i-12:0/i-20:0) (SMP0056683, PW057601)

Organism: Homo sapiens
Category: Disease

Description:
Cardiolipin (CL) is an important component of the inner mitochondrial membrane where it constitutes about 20% of the total lipid composition. It is essential for the optimal function of numerous enzymes that are involved in mitochondrial energy metabolism. (Wikipedia) Cardiolipin biosynthesis occurs mainly in the mitochondria, but there also exists an alternative synthesis route for CDP-diacylglycerol that takes place in the endoplasmic reticulum. This second route may supplement this pathway. All membrane-localized enzymes are coloured dark green in the image. First, dihydroxyacetone phosphate (or glycerone phosphate) from glycolysis is used by the cytosolic enzyme glycerol-3-phosphate dehydrogenase [NAD(+)] to synthesize sn-glycerol 3-phosphate. Second, the mitochondrial outer membrane enzyme glycerol-3-phosphate acyltransferase esterifies an acyl-group to the sn-1 position of sn-glycerol 3-phosphate to form 1-acyl-sn-glycerol 3-phosphate (lysophosphatidic acid or LPA). Third, the enzyme 1-acyl-sn-glycerol-3-phosphate acyltransferase converts LPA into phosphatidic acid (PA or 1,2-diacyl-sn-glycerol 3-phosphate) by esterifying an acyl-group to the sn-2 position of the glycerol backbone. PA is then transferred to the inner mitochondrial membrane to continue cardiolipin synthesis. Fourth, magnesium-dependent phosphatidate cytidylyltransferase catalyzes the conversion of PA into CDP-diacylglycerol. Fifth, CDP-diacylglycerol--glycerol-3-phosphate 3-phosphatidyltransferase synthesizes phosphatidylglycerophosphate (PGP). Sixth, phosphatidylglycerophosphatase and protein-tyrosine phosphatase dephosphorylates PGP to form phosphatidylglycerol (PG). Last, cardiolipin synthase catalyzes the synthesis of cardiolipin by transferring a phosphatidyl group from a second CDP-diacylglycerol to PG. It requires a divalent metal cation cofactor. Newly synthesized cardiolipins undergo remodeling, a process carried out by the enzyme tafazzin. A mutated tafazzin gene disrupts this post-synthetic remodeling and causes Barth syndrome (BTHS), an X-linked human disease (PMID: 16973164). BTHS patients seem to lack acyl specificity and consequently, many potential cardiolipin species can exist (PMID: 16226238).

Steps:
1. NADH + Dihydroxyacetone phosphate + Hydrogen Ion => NAD + Glycerol 3-phosphate; catalysed by Glycerol-3-phosphate dehydrogenase [NAD(+)], cytoplasmic (GPD1)
2. Isotridecanoyl-CoA + Glycerol 3-phosphate => Coenzyme A + LPA(i-13:0/0:0); catalysed by Glycerol-3-phosphate acyltransferase 1, mitochondrial (GPAM)
3. LPA(i-13:0/0:0) + Anteisopentacosanoyl-CoA => Coenzyme A + PA(i-13:0/a-25:0); catalysed by 1-acyl-sn-glycerol-3-phosphate acyltransferase epsilon (AGPAT5)
4. Cytidine triphosphate + PA(i-13:0/a-25:0) => CDP-DG(i-13:0/a-25:0) + Pyrophosphate; catalysed by Phosphatidate cytidylyltransferase 2 (CDS2); EC 2.7.7.41
5. CDP-DG(i-13:0/a-25:0) + Glycerol 3-phosphate => Cytidine monophosphate + PGP(i-13:0/a-25:0); catalysed by CDP-diacylglycerol--glycerol-3-phosphate 3-phosphatidyltransferase, mitochondrial (PGS1); EC 2.7.8.5
6. Water + PGP(i-13:0/a-25:0) => PG(i-13:0/a-25:0) + Phosphate; catalysed by Phosphatidylglycerophosphatase and protein-tyrosine phosphatase 1 (PTPMT1)
7. CDP-DG(i-12:0/i-20:0) + PG(i-13:0/a-25:0) => Cytidine monophosphate + CL(i-13:0/a-25:0/i-12:0/i-20:0); catalysed by Cardiolipin synthase (CRLS1)

Linked pathways:
Glycolysis via Dihydroxyacetone phosphate

Proteins:
Phosphatidate cytidylyltransferase 2 (CDS2, O95674); Cardiolipin synthase (CRLS1, Q9UJA2); CDP-diacylglycerol--glycerol-3-phosphate 3-phosphatidyltransferase, mitochondrial (PGS1, Q32NB8); Glycerol-3-phosphate acyltransferase 1, mitochondrial (GPAM, Q9HCL2); Glycerol-3-phosphate dehydrogenase [NAD(+)], cytoplasmic (GPD1, P21695); Phosphatidylglycerophosphatase and protein-tyrosine phosphatase 1 (PTPMT1, Q8WUK0); 1-acyl-sn-glycerol-3-phosphate acyltransferase epsilon (AGPAT5, Q9NUQ2)

Metabolites:
Anteisopentacosanoyl-CoA; CDP-DG(i-12:0/i-20:0); CDP-DG(i-13:0/a-25:0); CL(i-13:0/a-25:0/i-12:0/i-20:0); Coenzyme A; Cytidine monophosphate; Cytidine triphosphate; Dihydroxyacetone phosphate; Glycerol 3-phosphate; Hydrogen Ion; Isotridecanoyl-CoA; LPA(i-13:0/0:0); NAD; NADH; PA(i-13:0/a-25:0); PG(i-13:0/a-25:0); PGP(i-13:0/a-25:0); Phosphate; Pyrophosphate; Water

References:
PMID 16678169, PMID 21173190, PMID 22409430, PMID 18238778, PMID 16460752, PMID 24549054, PMID 7772607, PMID 14702039, PMID 17974005